Pentose phosphate pathway in [Clostridium] sp. CAG:288 (metagenomic species pangenome msp_0808)
Subsystem of Gut microbiome atlas model msp_0808, a genome-scale metabolic model of [Clostridium] sp. CAG:288 (metagenomic species pangenome msp_0808). It holds 11 reactions.
The model file names no subsystems; reactions are grouped by the subsystem or pathway that their identifiers have in BiGG, VMH, KEGG or MetaCyc, so a group may be only a fragment of its pathway.

1. ATP:D-ribose 5-phosphotransferase (rxn00772), EC 2.7.1.15
   ATP + D-Ribose → ADP + ribose-5-phosphate  (cytosol)

2. ATP:D-ribose-5-phosphate pyrophosphotransferase (rxn00770), EC 2.7.6.1
   ATP + ribose-5-phosphate → AMP + PRPP  (cytosol)

3. D-Ribose-5-phosphate ketol-isomerase (rxn00777), EC 5.3.1.6
   ribose-5-phosphate ⇌ D-Ribulose5-phosphate  (cytosol)

4. D-Ribulose-5-phosphate 3-epimerase (rxn01116), EC 5.1.3.1
   D-Ribulose5-phosphate ⇌ D-Xylulose5-phosphate  (cytosol)

5. D-Ribose 1,5-phosphomutase (rxn00778), EC 5.4.2.2, 5.4.2.7
   Ribose 1-phosphate ⇌ ribose-5-phosphate  (cytosol)

6. 6-Phospho-D-glucono-1,5-lactone lactonohydrolase (rxn01476), EC 3.1.1.31
   H2O + 6-phospho-D-glucono-1-5-lactone → H+ + 6-Phospho-D-gluconate  (cytosol)

7. 2-Deoxy-D-ribose 1-phosphate 1,5-phosphomutase (rxn01986), EC 5.4.2.7
   deoxyribose-1-phosphate ⇌ deoxyribose-5-phosphate  (cytosol)

8. 2-Deoxy-D-ribose-5-phosphate acetaldehyde-lyase (rxn00784), EC 4.1.2.4
   deoxyribose-5-phosphate ⇌ Acetaldehyde + Glyceraldehyde3-phosphate  (cytosol)

9. Sedoheptulose-7-phosphate:D-glyceraldehyde-3-phosphate (rxn01200), EC 2.2.1.1
   Glyceraldehyde3-phosphate + Sedoheptulose7-phosphate → ribose-5-phosphate + D-Xylulose5-phosphate  (cytosol)

10. Sedoheptulose-7-phosphate:D-glyceraldehyde-3-phosphate (rxn01333), EC 2.2.1.2
   Glyceraldehyde3-phosphate + Sedoheptulose7-phosphate ⇌ D-fructose-6-phosphate + D-Erythrose4-phosphate  (cytosol)

11. Deoxyribokinase (rxn01987), EC 2.7.1.15
   ADP + deoxyribose-5-phosphate ⇌ ATP + Thyminose  (cytosol)